AGORA2 Staphylococcus aureus M0006, a genome-scale metabolic model of Staphylococcus aureus M0006: subsystems with one or two reactions

Polycyclic aromatic hydrocarbon degradation
1. Salicylate hydroxylase (EC 1.14.13.1)
   1-Hydroxy-2-naphthoate + 2 H+ + NADH + O2 -> 1,2-Naphthalenediol + CO2 + H2O + NAD+  (cytosol)
   Genes: UEU_RS05990
2. salicylate,NADH:oxygen oxidoreductase (1-hydroxylating, decarboxylating), EC 1.14.13.1
   H+ + NADH + O2 + Salicylic acid, o-Hydroxybenzoic acid -> Catechol + CO2 + H2O + NAD+  (cytosol)
   Genes: UEU_RS05990

Benzoate degradation
1. 4-oxalocrotonate tautomerase, EC 5.3.2.6
   2-Hydroxymuconate <-> 4-Oxalocrotonate  (cytosol)
   Genes: UEU_RS14840

Vitamin B6 metabolism
1. 4-Hydroxy-L-threonine synthase, EC 4.2.3.1
   H2O + O-Phospho-4-hydroxy-L-threonine -> 4-Hydroxy-L-threonine + phosphate  (cytosol)
   Genes: UEU_RS14680
2. Pyridoxine biosynthesis glutamine amidotransferase, EC 2.4.2.-
   Glyceraldehyde 3-phosphate + L-glutamine + D-ribulose 5-phosphate(2-) -> L-glutamate + 3 H2O + H+ + phosphate + Pyridoxal 5-phosphate  (cytosol)
   Genes: UEU_RS10635 or UEU_RS10630

Aminobenzoate degradation
1. 4-Nitrophenyl phosphate phosphohydrolase, EC 3.1.3.1, 3.1.3.2, 3.1.3.41
   4-nitrophenyl phosphate(2-) + H2O -> H+ + phosphate + 4-Hydroxynitrobenzene, p-Nitrophenol  (cytosol)
   Genes: UEU_RS07565
2. Acylamide aminohydrolase, EC 3.5.1.4
   Benzamide + H2O -> benzoate + Ammonium  (cytosol)
   Genes: UEU_RS04655

Methane metabolism
1. D-arabino-3-Hexulose 6-phosphate formaldehyde-lyase, EC 4.1.2.43
   formaldehyde + D-ribulose 5-phosphate(2-) <-> D-arabino-6-Phospho-hex-3-ulose  (cytosol)
   Genes: UEU_RS10885
2. 6-phospho-3-hexuloisomerase, EC 5.3.1.27
   D-arabino-6-Phospho-hex-3-ulose <-> D-Fructose 6-phosphate  (cytosol)
   Genes: UEU_RS10890

Oxidative phosphorylation
1. Cytochrome Cbb3 oxidase (Ubiquinol), EC 1.10.3.10
   4 H+ [cytosol] + 0.5 O2 [cytosol] + Ubiquinol-8 [cytosol] -> H2O [cytosol] + 4 H+ [extracellular space] + Ubiquinone-8 [cytosol]
   Genes: 1158507.3.1774_10.peg or 1158507.3.1775_9.peg or 1158507.3.1776_11.peg or 1158507.3.1777_12.peg
2. Inorganic Diphosphatase, EC 3.6.1.1
   H2O + Diphosphate -> H+ + 2 phosphate  (cytosol)
   Genes: UEU_RS04205

tRNA Charging
1. glutamyl-tRNA reductase, EC 1.2.1.70
   L-Glutamyl-tRNA(Glu) + H+ + NADPH -> L-Glutamate 1-semialdehyde + NADP+ + tRNA (Glu)  (cytosol)
   Genes: UEU_RS16600
2. Glutamyl-tRNA synthetase, EC 6.1.1.17
   ATP + L-glutamate + tRNA (Glu) -> AMP + L-Glutamyl-tRNA(Glu) + Diphosphate  (cytosol)
   Genes: UEU_RS10675

Tetrahydrobiopterin metabolism
1. GTP Cyclohydrolase I, EC 3.5.4.16
   GTP + H2O -> 7,8-dihydroneopterin 3-triphosphate(4-) + Formate + H+  (cytosol)
   Genes: 1158507.3.1324_2.peg

Miscellaneous
1. Carboxylic Acid Dissociation, EC 4.2.1.1
   CO2 + H2O <-> H+ + Bicarbonate  (cytosol)

Selenoamino acid metabolism
1. Cystathionine Gamma-Lyase, EC 4.4.1.1
   H2O + selenomethionine <-> 2-Oxobutanoate + Methaneselenol + Ammonium  (cytosol)
   Genes: 1158507.3.1199.peg

Biosynthesis of siderophore group nonribosomal peptides
1. isochorismatase, EC 3.3.2.1
   H2O + Isochorismate -> 2,3-Dihydro-2,3-dihydroxybenzoate + Pyruvate  (cytosol)
   Genes: UEU_RS07655

Nitrogen metabolism
1. nitric oxide dioxygenase, EC 1.14.12.17
   NADH + 2 Nitric oxide + 2 O2 -> H+ + NAD+ + 2 Nitrate  (cytosol)
   Genes: 1158507.3.1003_88.peg
2. nitric oxide dioxygenase, EC 1.14.12.17
   NADPH + 2 Nitric oxide + 2 O2 -> H+ + NADP+ + 2 Nitrate  (cytosol)
   Genes: 1158507.3.1003_88.peg

Lipoate metabolism
1. RE1944, EC 2.3.1.65
   ATP + Lipoate <-> lipoyl-AMP(1-) + Diphosphate  (cytosol)
   Genes: UEU_RS12960 or UEU_RS09520

Sulfur metabolism
1. sulfite reductase (NADPH2), EC 1.8.1.2
   5 H+ + 3 NADPH + Sulfite -> 3 H2O + Hydrogen sulfide + 3 NADP+  (cytosol)
   Genes: 1158507.3.686_15.peg
2. Thioredoxin reductase (EC 1.8.1.9)
   H+ + NADPH + Oxidized thioredoxin <-> NADP+ + Reduced thioredoxin  (cytosol)
   Genes: UEU_RS11835 or UEU_RS06325 or UEU_RS15395

Others
1. Peptide-methionine thioredoxin-disulfide S-oxidoreductase
   H2O + Peptide-L-methionine + Oxidized thioredoxin <-> Peptide-L-methionine (R)-S-oxide + Reduced thioredoxin  (cytosol)
   Genes: UEU_RS15135